Phenylalanine metabolism in Proteus penneri ATCC 35198
Subsystem of AGORA 1.03 Proteus penneri ATCC 35198, a genome-scale metabolic model of Proteus penneri ATCC 35198. It holds 11 reactions and 28 genes.

- D-Erythrose 4-phosphate + H2O + Phosphoenolpyruvate → 2-Dehydro-3-deoxy-D-arabino-heptonate 7-phosphate + phosphate in the cytosol. 3-deoxy-D-arabino-heptulosonate 7-phosphate synthetase (EC 2.5.1.54), encoded by (g.1703.peg.3021 or g.1703.peg.3360 or g.1703.peg.634 or g.1703.peg.877 or g.1703.peg.3698 or g.1703.peg.3711) and unknown genes.
- 2-Dehydro-3-deoxy-D-arabino-heptonate 7-phosphate → 3-Dehydroquinate + phosphate in the cytosol. 3-dehydroquinate synthase (EC 4.2.3.4), encoded by g.1703.peg.858 or g.1703.peg.432.
- 3-Dehydroquinate → 3-Dehydroshikimate + H2O in the cytosol. 3-dehydroquinate dehydratase, irreversible (EC 4.2.1.10), encoded by g.1703.peg.1379.
- 3-Dehydroshikimate + H+ + NADPH ⇌ NADP+ + Shikimate in the cytosol. shikimate dehydrogenase (EC 1.1.1.25, 1.1.1.282), encoded by g.1703.peg.1233.
- ATP + Shikimate → ADP + H+ + Shikimate 5-phosphate in the cytosol. shikimate kinase (EC 2.7.1.71), encoded by g.1703.peg.39 or g.1703.peg.717.
- Phosphoenolpyruvate + Shikimate 5-phosphate ⇌ 5-O-(1-Carboxyvinyl)-3-phosphoshikimate + phosphate in the cytosol. 3-phosphoshikimate 1-carboxyvinyltransferase (EC 2.5.1.19), encoded by g.1703.peg.3578 or g.1703.peg.3325 or g.1703.peg.3419.
- 5-O-(1-Carboxyvinyl)-3-phosphoshikimate → chorismate + phosphate in the cytosol. chorismate synthase (EC 4.2.3.5), encoded by g.1703.peg.3841 or g.1703.peg.3797.
- L-Arogenate + Oxaloacetate ⇌ L-aspartate(1-) + Prephenate in the cytosol. L-arogenate:2-oxoglutarate aminotransferase, encoded by (g.1703.peg.2189 or g.1703.peg.2854) or (g.1703.peg.2048 or g.1703.peg.2617).
- H+ + Prephenate → CO2 + H2O + keto-phenylpyruvate in the cytosol. prephenate dehydratase (EC 4.2.1.51, 4.2.1.91), encoded by g.1703.peg.917 or g.1703.peg.800 or g.1703.peg.500 or g.1703.peg.590.
- 2-Oxoglutarate + L-phenylalanine ⇌ L-glutamate(1-) + keto-phenylpyruvate in the cytosol. Phenylalanine Transaminase (EC 2.6.1.1, 2.6.1.5, 2.6.1.57), encoded by 471881.3.peg.4427.
- H+ + L-phenylalanine → CO2 + 2-phenylethanaminium in the cytosol. L-Phenylalanine Carboxy-Lyase (EC 4.1.1.28, 4.1.1.53), encoded by g.1703.peg.865 or g.1703.peg.536.

Genes: g.1703.peg.3841, g.1703.peg.3797, g.1703.peg.3021, g.1703.peg.3360, g.1703.peg.634, g.1703.peg.877, g.1703.peg.3698, g.1703.peg.3711, g.1703.peg.858, g.1703.peg.432, g.1703.peg.1379, g.1703.peg.2189, g.1703.peg.2854, g.1703.peg.2048, g.1703.peg.2617, 471881.3.peg.4427, g.1703.peg.865, g.1703.peg.536, g.1703.peg.917, g.1703.peg.800, g.1703.peg.500, g.1703.peg.590, g.1703.peg.3578, g.1703.peg.3325, g.1703.peg.3419, g.1703.peg.1233, g.1703.peg.39, g.1703.peg.717